One subsystem of AGORA2 Enterococcus faecium 505, a genome-scale metabolic model of Enterococcus faecium 505, version 2.01: 3 reactions and 4 genes.

1. Glucosyltransferase IV, reversible, EC 2.4.1.-
   phosphate + Sucrose ⇌ D-Fructose + D-Glucose 1-phosphate  (cytosol)
   Genes: WP_002373849.1
   MetaNetX MNXR79288

2. 3-deoxy-manno-octulosonate cytidylyltransferase, EC 2.7.7.38
   CTP + 3-Deoxy-D-manno-2-octulosonate → CMP-3-deoxy-D-manno-octulosonate + Diphosphate  (cytosol)
   Genes: WP_002400343.1 or HMPREF1348_RS06390
   MetaNetX MNXR69298

3. dTDP-4-dehydrorhamnose reductase, reversible, EC 1.1.1.133
   dTDP-4-dehydro-6-deoxy-L-mannose(2-) + H+ + NADPH ⇌ dTDP-L-rhamnose + NADP+  (cytosol)
   Genes: HMPREF1348_RS15020 or HMPREF1348_RS15020
   MetaNetX MNXR69950

Subsystem: Lipopolysaccharide biosynthesis